Nucleotide sugar metabolism in Actinobacillus pleuropneumoniae serovar 3 str JL03
Subsystem of AGORA2 Actinobacillus pleuropneumoniae serovar 3 str JL03, a genome-scale metabolic model of Actinobacillus pleuropneumoniae serovar 3 str JL03, version 2.01. It holds 7 reactions and 11 genes.

reaction | equation | compartment | EC | gene rule | PMID
GTP:alpha-D-glucose-1-phosphate guanylyltransferase | D-Glucose 1-phosphate + GTP + H+ -> GDP-glucose + Diphosphate | cytosol | - | WP_005618701.1 or APJL_RS00445 | -
CDP-3,6-dideoxy-D-glucose 2-epimerase | CDP-3,6-dideoxy-D-glucose <-> CDP-3,6-dideoxy-D-mannose | cytosol | - | wecB or APJL_RS07975 | -
ADP:glucose-1-phosphate adenylyltransferase | ADP + D-Glucose 1-phosphate + H+ <-> ADP alpha-D-glucoside(2-) + phosphate | cytosol | - | WP_012263413.1 | -
Glucose-1-Phosphate Thymidylyltransferase | dTTP + D-Glucose 1-phosphate + H+ -> dTDP-glucose(2-) + Diphosphate | cytosol | 2.7.7.24 | - | -
DTDPglucose 4, 6-Dehydratase | dTDP-glucose(2-) -> dTDP-4-dehydro-6-deoxy-alpha-D-glucose(2-) + H2O | cytosol | 4.2.1.46 | WP_012263252.1 or APJL_RS07490 | -
ADP:D-ribose-5-phosphate adenylyltransferase | ADP + H+ + alpha-D-Ribose 5-phosphate <-> ADPribose + phosphate | cytosol | - | APJL_RS08125 or WP_012263297.1 | -
ATP:D-ribose-5-phosphate 1-phosphotransferase | ATP + alpha-D-Ribose 5-phosphate <-> ADP + H+ + D-Ribose 1,5-bisphosphate | cytosol | - | APJL_RS03015 or DRF63_RS03370 | -